One subsystem of Path2Models BMID000000140513, a genome-scale metabolic model of Sus scrofa: 4 reactions and 6 genes.
The model assigns no subsystems; reactions are grouped by the KEGG pathway of their KEGG reaction, so a group may be only a fragment of its pathway. Arrows are two-way because the pipeline did not curate directions.

- 4-maleylacetoacetate <=> 4-fumarylacetoacetate(2-) in the intracellular. 4-Maleylacetoacetate cis-trans-isomerase (EC 5.2.1.2), encoded by GSTZ1.
- H2O + 4-fumarylacetoacetate(2-) <=> H(+) + acetoacetate + fumarate(2-) in the intracellular. 4-fumarylacetoacetate fumarylhydrolase (EC 3.7.1.2), encoded by FAH.
- H(+) + 4-maleylacetoacetate <=> homogentisate + dioxygen in the intracellular. Homogentisate:oxygen 1,2-oxidoreductase (decyclizing) (EC 1.13.11.5), encoded by HGD.
- H2O + phenylacetaldehyde + NAD(+) <=> 2 H(+) + NADH(2-) + phenylacetate in the intracellular. Phenylacetaldehyde:NAD+ oxidoreductase (EC 1.2.1.39, 1.2.1.5), encoded by ALDH1A3 or ALDH3B2 or ALDH3A1.

Subsystem: Styrene degradation